Model Exported from COBRA Toolbox (emilpaulitz/PCM): MetaCyc:photorespiration I
Organism: an organism or community that the file does not name
6 reactions and 6 genes.

- NADH + Hydroxypyruvate + 0.448082 prot_standard => Glycerate + NAD+ in the chloroplast. D-glycerate:NAD+ 2-oxidoreductase (EC 1.1.1.26, 1.1.1.29, 1.1.1.81), no gene assigned. Imported from aragem model, gpr from Uniprot
- Adenosine 5-triphosphate + Glycerate + 0.334899 prot_G00143 => Adenosine 5-diphosphate + H+, proton + 3-Phosphoglycerate in the chloroplast. GCEA kinase (EC 2.7.1.31), encoded by ATJea_1G72500.
- O2, oxygen + Ribulose 1,5-bisphosphate + 3 rubisco carboxylation/oxygenation constraint + 1.14905 prot_G00115 + 3.58774 prot_O03042 => 2 H+, proton + 3-Phosphoglycerate + 2-Phosphoglycolate in the chloroplast. RuBisCO (EC 4.1.1.39), encoded by ATJea_1G59840 and AtCg00490.
- H2O, water + 2-Phosphoglycolate + 0.0315963 prot_G01392 => Orthophosphate + Glycolate in the chloroplast. 2-phosphoglycolate phosphohydrolase (EC 3.1.3.18), encoded by ATJea_5G36690.
- O2, oxygen + Ribulose 1,5-bisphosphate + 3 rubisco carboxylation/oxygenation constraint + 1.15244 prot_G01492 + 3.58774 prot_O03042 => 2 H+, proton + 3-Phosphoglycerate + 2-Phosphoglycolate in the chloroplast. RuBisCO (EC 4.1.1.39), encoded by ATJea_5G38140 and AtCg00490.
- O2, oxygen + Ribulose 1,5-bisphosphate + 3 rubisco carboxylation/oxygenation constraint + 1.15257 prot_G01561 + 3.58774 prot_O03042 => 2 H+, proton + 3-Phosphoglycerate + 2-Phosphoglycolate in the chloroplast. RuBisCO (EC 4.1.1.39), encoded by ATJea_5G38150 and AtCg00490.

Genes: ATJea_1G72500, ATJea_5G36690, ATJea_1G59840, AtCg00490, ATJea_5G38140, ATJea_5G38150